# Glutathione Metabolism (SMP0451106)

Organism: Prevotella timonensis 4401737 = DSM 22865 = JCM 15640
Category: Metabolite Pathway / Metabolic
Propagated by homology from SMP0000853

## Summary
The biosynthesis of glutathione starts with the introduction of L-glutamic acid through either a glutamate:sodium symporter, glutamate / aspartate : H+ symporter GltP or a glutamate / aspartate ABC transporter. Once in the cytoplasm, L-glutamice acid reacts with L-cysteine through an ATP glutamate-cysteine ligase resulting in gamma-glutamylcysteine. This compound reacts which Glycine through an ATP driven glutathione synthetase thus catabolizing Glutathione. This compound is metabolized through a spontaneous reaction with an oxidized glutaredoxin resulting in a reduced glutaredoxin and an oxidized glutathione. This compound is reduced by a NADPH glutathione reductase resulting in a glutathione. Glutathione can then be degraded into various different glutathione containing compounds by reacting with a napthalene or Bromobenzene-2,3-oxide through a glutathione S-transferase.